Methionine and cysteine metabolism in Acinetobacter baumannii TCDC AB0715
Subsystem of AGORA2 Acinetobacter baumannii TCDC AB0715, a genome-scale metabolic model of Acinetobacter baumannii TCDC AB0715, version 2.01. It holds 22 reactions and 25 genes.

1. O-Acetyl-L-homoserine acetate-lyase (AHSERL3), EC 2.5.1.49
   O-Acetyl-L-homoserine + Reduced thioredoxin + thiosulfate(2-) <-> Acetate + H+ + L-homocysteine + Sulfite + Oxidized thioredoxin  (cytosol)
   Genes: Acinetobacter_baumannii_TCDC_AB0715__.RAST.CDS.2020 or Acinetobacter_baumannii_TCDC_AB0715__.RAST.CDS.3790

2. cysteine synthase (Thiosulfate) (CYSS3r), EC 2.5.1.47
   O-Acetyl-L-serine + Reduced thioredoxin + thiosulfate(2-) <-> Acetate + L-cysteine + H+ + Sulfite + Oxidized thioredoxin  (cytosol)
   Genes: Acinetobacter_baumannii_TCDC_AB0715__.RAST.CDS.204

3. Cysteine Desulfhydrase (CYSDS), EC 4.4.1.1
   L-cysteine + H2O -> Hydrogen sulfide + Ammonium + Pyruvate  (cytosol)
   Genes: Acinetobacter_baumannii_TCDC_AB0715__.RAST.CDS.3649

4. O-acetylhomoserine (thiol)-lyase (AHSERL2), EC 2.5.1.49
   O-Acetyl-L-homoserine + Hydrogen sulfide -> Acetate + H+ + L-homocysteine  (cytosol)
   Genes: 980514.3.1990.peg or 980514.3.3744.peg

5. Adenosylhomocysteinase (AHC), EC 3.3.1.1
   S-Adenosyl-L-homocysteine + H2O <-> Adenosine + L-homocysteine  (cytosol)
   Genes: Acinetobacter_baumannii_TCDC_AB0715__.RAST.CDS.2852

6. Cystathionine Beta-Synthase (CYSTS), EC 4.2.1.22
   L-homocysteine + L-serine -> L-cystathionine + H2O  (cytosol)
   Genes: 980514.3.203_5.peg or 980514.3.624_7.peg

7. cystathionine b-lyase (CYSTL), EC 4.4.1.8
   L-cystathionine + H2O -> L-homocysteine + Ammonium + Pyruvate  (cytosol)
   Genes: 980514.3.3602_18.peg

8. homocysteine S-methyltransferase (HCYSMT), EC 2.1.1.10
   S-Adenosyl-L-methionine + L-homocysteine -> S-Adenosyl-L-homocysteine + H+ + L-methionine  (cytosol)
   Genes: 980514.3.1032.peg

9. Methyltransferase (5MTHCYST), EC 2.1.1.-
   5 Methyltetrahydropteroyltri L glutamate + S-Adenosyl-L-homocysteine + H+ <-> S-Adenosyl-L-methionine + Tetrahydropteroyltri L glutamate  (cytosol)
   Genes: Acinetobacter_baumannii_TCDC_AB0715__.RAST.CDS.741

10. S-adenosylhomocysteine nucleosidase reversible (AHCYSNS_r), EC 3.2.2.9
   S-Adenosyl-L-homocysteine + H2O <-> Adenine + S-Ribosyl-L-homocysteine  (cytosol)
   Genes: Acinetobacter_baumannii_TCDC_AB0715__.RAST.CDS.55 and Acinetobacter_baumannii_TCDC_AB0715__.RAST.CDS.55

11. Methionine Adenosyltransferase (METAT), EC 2.5.1.6
   ATP + H2O + L-methionine -> S-Adenosyl-L-methionine + phosphate + Diphosphate  (cytosol)
   Genes: Acinetobacter_baumannii_TCDC_AB0715__.RAST.CDS.1868

12. L-methionine-S-oxide reductase, reversible (METSOXR1r), EC 1.8.4.13, 1.8.4.14
   L-Methionine Sulfoxide + Reduced thioredoxin <-> H2O + L-methionine + Oxidized thioredoxin  (cytosol)
   Genes: Acinetobacter_baumannii_TCDC_AB0715__.RAST.CDS.525

13. Homocysteine Methyltransferase (HCYSMT2), EC 2.1.1.10
   L-homocysteine + S-Methyl-L-methionine -> H+ + 2 L-methionine  (cytosol)
   Genes: Acinetobacter_baumannii_TCDC_AB0715__.RAST.CDS.1058

14. Methionine Synthase (METS), EC 2.1.1.13
   5-Methyltetrahydrofolate + L-homocysteine -> H+ + L-methionine + 5,6,7,8-Tetrahydrofolate  (cytosol)
   Genes: 980514.3.1081.peg

15. 5 methyltetrahydropteroyltriglutamate homocysteine S methyltransferase (MTHPTGHM), EC 2.1.1.14
   5 Methyltetrahydropteroyltri L glutamate + L-homocysteine -> L-methionine + Tetrahydropteroyltri L glutamate  (cytosol)
   Genes: 980514.3.725_18.peg

16. cysteine synthase (CYSS), EC 2.5.1.47
   O-Acetyl-L-serine + Hydrogen sulfide -> Acetate + L-cysteine + H+  (cytosol)
   Genes: 980514.3.203_5.peg or 980514.3.624_7.peg

17. O-succinylhomoserine lyase (H2S), irreversible (SHSL2), EC 4.2.99.9
   Hydrogen sulfide + O-Succinyl-L-homoserine -> H+ + L-homocysteine + Succinate  (cytosol)
   Genes: Acinetobacter_baumannii_TCDC_AB0715__.RAST.CDS.2020 or Acinetobacter_baumannii_TCDC_AB0715__.RAST.CDS.3790

18. homoserine O-succinyltransferase (HSST), EC 2.3.1.46
   L-homoserine + Succinyl-CoA -> CoA + O-Succinyl-L-homoserine  (cytosol)
   Genes: 980514.3.525.peg

19. RE3009C
   Phosphoadenosine phosphosulfate + Reduced thioredoxin -> 2 H+ + adenosine 3,5-bismonophosphate(4-) + Sulfite + Oxidized thioredoxin  (cytosol)
   Genes: Acinetobacter_baumannii_TCDC_AB0715__.RAST.CDS.3397 and (Acinetobacter_baumannii_TCDC_AB0715__.RAST.CDS.763 or Acinetobacter_baumannii_TCDC_AB0715__.RAST.CDS.3397)

20. Serine acetyltransferase (EC 2.3.1.30) (SERATi)
   Acetyl-CoA + L-serine -> O-Acetyl-L-serine + CoA  (cytosol)
   Genes: 980514.3.1658_1.peg or 980514.3.1712_1.peg

21. 2-keto-4-methylthiobutyrate transamination (UNK3), EC 2.6.1.5, 2.6.1.57
   2-keto-4-methylthiobutyrate + L-glutamate -> 2-Oxoglutarate + L-methionine  (cytosol)
   Genes: Acinetobacter_baumannii_TCDC_AB0715__.RAST.CDS.3936

22. L-Serine Ammonia-Lyase Ec:4.3.1.17 (r0060)
   L-serine -> Ammonium + Pyruvate  (cytosol)
   Genes: Acinetobacter_baumannii_TCDC_AB0715__.RAST.CDS.1578 and Acinetobacter_baumannii_TCDC_AB0715__.RAST.CDS.1578

Genes: Acinetobacter_baumannii_TCDC_AB0715__.RAST.CDS.741, Acinetobacter_baumannii_TCDC_AB0715__.RAST.CDS.2852, Acinetobacter_baumannii_TCDC_AB0715__.RAST.CDS.55, 980514.3.1990.peg, 980514.3.3744.peg, Acinetobacter_baumannii_TCDC_AB0715__.RAST.CDS.2020, Acinetobacter_baumannii_TCDC_AB0715__.RAST.CDS.3790, Acinetobacter_baumannii_TCDC_AB0715__.RAST.CDS.3649, 980514.3.203_5.peg, 980514.3.624_7.peg, Acinetobacter_baumannii_TCDC_AB0715__.RAST.CDS.204, 980514.3.3602_18.peg, 980514.3.1032.peg, Acinetobacter_baumannii_TCDC_AB0715__.RAST.CDS.1058, 980514.3.525.peg, Acinetobacter_baumannii_TCDC_AB0715__.RAST.CDS.1868, 980514.3.1081.peg, Acinetobacter_baumannii_TCDC_AB0715__.RAST.CDS.525, 980514.3.725_18.peg, Acinetobacter_baumannii_TCDC_AB0715__.RAST.CDS.3397, Acinetobacter_baumannii_TCDC_AB0715__.RAST.CDS.763, 980514.3.1658_1.peg, 980514.3.1712_1.peg, Acinetobacter_baumannii_TCDC_AB0715__.RAST.CDS.3936, Acinetobacter_baumannii_TCDC_AB0715__.RAST.CDS.1578